A KEGG organism pathway
Organism: Cyanobacterium endosymbiont of Epithemia turgida (Prokaryotes > Bacteria > Cyanobacteriota > unclassified Cyanobacteria) (part 3 of 5)
Genes are placed on KEGG's reference pathway by orthology. The organism may not use every step.

Reaction sequence 38 (genes listed for only part of it):
(5) [Dihydrolipoyllysine-residue succinyltransferase] S-succinyldihydrolipoyllysine => Succinyl-CoA + Enzyme N6-(dihydrolipoyl)lysine. Reaction R02570. No gene is listed for this step.
(6) Enzyme N6-(dihydrolipoyl)lysine <=> Enzyme N6-(lipoyl)lysine. Enzyme N6-(dihydrolipoyl)lysine + NAD+ <=> Enzyme N6-(lipoyl)lysine + NADH + H+ (R07618, EC 1.8.1.4). Catalysed by dihydrolipoyl dehydrogenase: lpdA.
(7) Succinyl-CoA <=> Succinate. ATP + Succinate + CoA <=> ADP + Orthophosphate + Succinyl-CoA (R00405, EC 6.2.1.5). Catalysed by succinyl-CoA synthetase alpha subunit: sucD (ETSB_0366); succinyl-CoA synthetase beta subunit: sucC (ETSB_0367).
(8) Succinate <=> Fumarate. Reaction R02164. No gene is listed for this step.
(9) Fumarate <=> (S)-Malate. (S)-Malate <=> Fumarate + H2O (R01082, EC 4.2.1.2). Catalysed by fumarate hydratase, class II: fumC (ETSB_1211).
(10) (S)-Malate <=> Oxaloacetate. Reaction R00342 or R00361. No gene is listed for this step.

Reaction sequence 39 (genes listed for only part of it):
(1) 5-Phospho-alpha-D-ribose 1-diphosphate <=> 1-(5-Phospho-D-ribosyl)-ATP. 1-(5-Phospho-D-ribosyl)-ATP + Diphosphate <=> ATP + 5-Phospho-alpha-D-ribose 1-diphosphate (R01071, EC 2.4.2.17). Catalysed by ATP phosphoribosyltransferase: hisG (ETSB_1751); ATP phosphoribosyltransferase regulatory subunit: hisZ (ETSB_1268).
(2) 1-(5-Phospho-D-ribosyl)-ATP <=> Phosphoribosyl-AMP. 1-(5-Phospho-D-ribosyl)-ATP + H2O <=> Phosphoribosyl-AMP + Diphosphate (R04035, EC 3.6.1.31). Catalysed by phosphoribosyl-AMP cyclohydrolase / phosphoribosyl-ATP pyrophosphohydrolase: hisIE (ETSB_1849).
(3) Phosphoribosyl-AMP <=> 5-(5-Phospho-D-ribosylaminoformimino)-1-(5-phosphoribosyl)-imidazole-4-carboxamide. Phosphoribosyl-AMP + H2O <=> 5-(5-Phospho-D-ribosylaminoformimino)-1-(5-phosphoribosyl)-imidazole-4-carboxamide (R04037, EC 3.5.4.19). Catalysed by phosphoribosyl-AMP cyclohydrolase / phosphoribosyl-ATP pyrophosphohydrolase: hisIE.
(4) 5-(5-Phospho-D-ribosylaminoformimino)-1-(5-phosphoribosyl)-imidazole-4-carboxamide <=> N-(5'-Phospho-D-1'-ribulosylformimino)-5-amino-1-(5''-phospho-D-ribosyl)-4-imidazolecarboxamide (R04640, EC 5.3.1.16). Catalysed by phosphoribosylformimino-5-aminoimidazole carboxamide ribotide isomerase: hisA (ETSB_0239).
(5) N-(5'-Phospho-D-1'-ribulosylformimino)-5-amino-1-(5''-phospho-D-ribosyl)-4-imidazolecarboxamide <=> D-erythro-1-(Imidazol-4-yl)glycerol 3-phosphate. N-(5'-Phospho-D-1'-ribulosylformimino)-5-amino-1-(5''-phospho-D-ribosyl)-4-imidazolecarboxamide + L-Glutamine <=> D-erythro-1-(Imidazol-4-yl)glycerol 3-phosphate + 1-(5'-Phosphoribosyl)-5-amino-4-imidazolecarboxamide + L-Glutamate (R04558, EC 4.3.2.10). Catalysed by imidazole glycerol-phosphate synthase subunit HisF: hisF (ETSB_1267); imidazole glycerol-phosphate synthase subunit HisH: hisH (ETSB_0111).
(6) D-erythro-1-(Imidazol-4-yl)glycerol 3-phosphate <=> 3-(Imidazol-4-yl)-2-oxopropyl phosphate. D-erythro-1-(Imidazol-4-yl)glycerol 3-phosphate <=> 3-(Imidazol-4-yl)-2-oxopropyl phosphate + H2O (R03457, EC 4.2.1.19). Catalysed by imidazoleglycerol-phosphate dehydratase: hisB (ETSB_1392).
(7) 3-(Imidazol-4-yl)-2-oxopropyl phosphate <=> L-Histidinol phosphate. L-Histidinol phosphate + 2-Oxoglutarate <=> 3-(Imidazol-4-yl)-2-oxopropyl phosphate + L-Glutamate (R03243, EC 2.6.1.9). Catalysed by histidinol-phosphate aminotransferase: hisC (ETSB_0493).
(8) L-Histidinol phosphate <=> L-Histidinol. Reaction R03013. No gene is listed for this step.
(9) L-Histidinol <=> L-Histidinal. L-Histidinol + NAD+ <=> L-Histidinal + NADH + H+ (R03012, EC 1.1.1.23). Catalysed by histidinol dehydrogenase: hisD (ETSB_1313).
(10) L-Histidinal <=> L-Histidine. L-Histidinal + H2O + NAD+ <=> L-Histidine + NADH + H+ (R01163, EC 1.1.1.23). Catalysed by histidinol dehydrogenase: hisD.

Reaction sequence 40 (genes listed for only part of it):
(1) GTP <=> 2,5-Diamino-6-(5-phospho-D-ribosylamino)pyrimidin-4(3H)-one. GTP + 4 H2O <=> Formate + 2,5-Diamino-6-(5-phospho-D-ribosylamino)pyrimidin-4(3H)-one + 2 Orthophosphate (R00425, EC 3.5.4.25). Catalysed by 3,4-dihydroxy 2-butanone 4-phosphate synthase / GTP cyclohydrolase II: ETSB_1645.
(2) 2,5-Diamino-6-(5-phospho-D-ribosylamino)pyrimidin-4(3H)-one <=> 5-Amino-6-(5'-phosphoribosylamino)uracil. 2,5-Diamino-6-(5-phospho-D-ribosylamino)pyrimidin-4(3H)-one + H2O <=> 5-Amino-6-(5'-phosphoribosylamino)uracil + Ammonia (R03459, EC 3.5.4.26). Catalysed by diaminohydroxyphosphoribosylaminopyrimidine deaminase / 5-amino-6-(5-phosphoribosylamino)uracil reductase: ribD (ETSB_0748).
(3) 5-Amino-6-(5'-phosphoribosylamino)uracil <=> 5-Amino-6-(5'-phospho-D-ribitylamino)uracil. 5-Amino-6-(5'-phospho-D-ribitylamino)uracil + NADP+ <=> 5-Amino-6-(5'-phosphoribosylamino)uracil + NADPH + H+ (R03458, EC 1.1.1.193). Catalysed by diaminohydroxyphosphoribosylaminopyrimidine deaminase / 5-amino-6-(5-phosphoribosylamino)uracil reductase: ribD.
(4) 5-Amino-6-(5'-phospho-D-ribitylamino)uracil <=> 5-Amino-6-(1-D-ribitylamino)uracil. Reaction R07280. No gene is listed for this step.
(5) New starting compound: D-Ribulose 5-phosphate <=> L-3,4-Dihydroxybutan-2-one 4-phosphate. D-Ribulose 5-phosphate <=> L-3,4-Dihydroxybutan-2-one 4-phosphate + Formate (R07281, EC 4.1.99.12). Catalysed by 3,4-dihydroxy 2-butanone 4-phosphate synthase / GTP cyclohydrolase II: ETSB_1645.
(6) 5-Amino-6-(1-D-ribitylamino)uracil + L-3,4-Dihydroxybutan-2-one 4-phosphate <=> 6,7-Dimethyl-8-(D-ribityl)lumazine. 5-Amino-6-(1-D-ribitylamino)uracil + L-3,4-Dihydroxybutan-2-one 4-phosphate <=> 6,7-Dimethyl-8-(D-ribityl)lumazine + 2 H2O + Orthophosphate (R04457, EC 2.5.1.78). Catalysed by 6,7-dimethyl-8-ribityllumazine synthase: ribH (ETSB_1026).
(7) 6,7-Dimethyl-8-(D-ribityl)lumazine <=> Riboflavin. 2 6,7-Dimethyl-8-(D-ribityl)lumazine <=> Riboflavin + 5-Amino-6-(1-D-ribitylamino)uracil (R00066, EC 2.5.1.9). Catalysed by riboflavin synthase: ribC (ETSB_0242).
(8) Riboflavin <=> FMN. ATP + Riboflavin <=> ADP + FMN (R00549, EC 2.7.1.26). Catalysed by riboflavin kinase / FMN adenylyltransferase: ribF (ETSB_1635).
(9) FMN <=> FAD. ATP + FMN <=> Diphosphate + FAD (R00161, EC 2.7.7.2). Catalysed by riboflavin kinase / FMN adenylyltransferase: ribF.

Reaction sequence 41 (genes listed for only part of it):
(1) D-Glyceraldehyde 3-phosphate + Pyruvate <=> 1-Deoxy-D-xylulose 5-phosphate. Pyruvate + D-Glyceraldehyde 3-phosphate <=> 1-Deoxy-D-xylulose 5-phosphate + CO2 (R05636, EC 2.2.1.7). Catalysed by 1-deoxy-D-xylulose-5-phosphate synthase: dxs (ETSB_0096).
(2) 1-Deoxy-D-xylulose 5-phosphate <=> 2-C-Methyl-D-erythritol 4-phosphate. 2-C-Methyl-D-erythritol 4-phosphate + NADP+ <=> 1-Deoxy-D-xylulose 5-phosphate + NADPH + H+ (R05688, EC 1.1.1.267). Catalysed by 1-deoxy-D-xylulose-5-phosphate reductoisomerase: dxr (ETSB_0882).
(3) 2-C-Methyl-D-erythritol 4-phosphate <=> 4-(Cytidine 5'-diphospho)-2-C-methyl-D-erythritol. 2-C-Methyl-D-erythritol 4-phosphate + CTP <=> 4-(Cytidine 5'-diphospho)-2-C-methyl-D-erythritol + Diphosphate (R05633, EC 2.7.7.60). Catalysed by 2-C-methyl-D-erythritol 4-phosphate cytidylyltransferase: ispD (ETSB_0839).
(4) 4-(Cytidine 5'-diphospho)-2-C-methyl-D-erythritol <=> 2-Phospho-4-(cytidine 5'-diphospho)-2-C-methyl-D-erythritol. 4-(Cytidine 5'-diphospho)-2-C-methyl-D-erythritol + ATP <=> 2-Phospho-4-(cytidine 5'-diphospho)-2-C-methyl-D-erythritol + ADP (R05634, EC 2.7.1.148). Catalysed by 4-diphosphocytidyl-2-C-methyl-D-erythritol kinase: ispE (ETSB_0718).
(5) 2-Phospho-4-(cytidine 5'-diphospho)-2-C-methyl-D-erythritol <=> 2-C-Methyl-D-erythritol 2,4-cyclodiphosphate. 2-Phospho-4-(cytidine 5'-diphospho)-2-C-methyl-D-erythritol <=> 2-C-Methyl-D-erythritol 2,4-cyclodiphosphate + CMP (R05637, EC 4.6.1.12). Catalysed by 2-C-methyl-D-erythritol 2,4-cyclodiphosphate synthase: ispF (ETSB_0890).
(6) 2-C-Methyl-D-erythritol 2,4-cyclodiphosphate <=> 1-Hydroxy-2-methyl-2-butenyl 4-diphosphate. 2-C-Methyl-D-erythritol 2,4-cyclodiphosphate + 2 Reduced ferredoxin <=> 1-Hydroxy-2-methyl-2-butenyl 4-diphosphate + H2O + 2 Oxidized ferredoxin (R08689, EC 1.17.7.1). Catalysed by (E)-4-hydroxy-3-methylbut-2-enyl-diphosphate synthase: ispG (ETSB_0396). Alternatively: 1-Hydroxy-2-methyl-2-butenyl 4-diphosphate + H2O + Oxidized flavodoxin <=> 2-C-Methyl-D-erythritol 2,4-cyclodiphosphate + Reduced flavodoxin (R10859, EC 1.17.7.3). Catalysed by (E)-4-hydroxy-3-methylbut-2-enyl-diphosphate synthase: ispG.
(7) 1-Hydroxy-2-methyl-2-butenyl 4-diphosphate <=> Isopentenyl diphosphate. 1-Hydroxy-2-methyl-2-butenyl 4-diphosphate + 2 Reduced ferredoxin + 2 H+ <=> Isopentenyl diphosphate + 2 Oxidized ferredoxin + H2O (R05884, EC 1.17.7.4). Catalysed by 4-hydroxy-3-methylbut-2-en-1-yl diphosphate reductase: ETSB_1302.
(8) Isopentenyl diphosphate <=> Dimethylallyl diphosphate. Reaction R01123. No gene is listed for this step.

Reaction sequence 42 (genes listed for only part of it):
(1) Malonyl-[acyl-carrier protein] <=> Malonyl-[acp] methyl ester. Reaction R09543. No gene is listed for this step.
(2) Malonyl-[acp] methyl ester <=> 3-Ketoglutaryl-[acp] methyl ester. Malonyl-[acp] methyl ester + Malonyl-[acyl-carrier protein] <=> 3-Ketoglutaryl-[acp] methyl ester + CO2 + Acyl-carrier protein (R10115, EC 2.3.1.179). Catalysed by 3-oxoacyl-[acyl-carrier-protein] synthase II: fabF.
(3) 3-Ketoglutaryl-[acp] methyl ester <=> 3-Hydroxyglutaryl-[acp] methyl ester. 3-Ketoglutaryl-[acp] methyl ester + NADPH + H+ <=> 3-Hydroxyglutaryl-[acp] methyl ester + NADP+ (R10116, EC 1.1.1.100). Catalysed by 3-oxoacyl-[acyl-carrier protein] reductase: fabG.
(4) 3-Hydroxyglutaryl-[acp] methyl ester <=> Enoylglutaryl-[acp] methyl ester. 3-Hydroxyglutaryl-[acp] methyl ester <=> Enoylglutaryl-[acp] methyl ester + H2O (R10117, EC 4.2.1.59). Catalysed by 3-hydroxyacyl-[acyl-carrier-protein] dehydratase: fabZ.
(5) Enoylglutaryl-[acp] methyl ester <=> Glutaryl-[acp] methyl ester. Enoylglutaryl-[acp] methyl ester + NADPH + H+ <=> Glutaryl-[acp] methyl ester + NADP+ (R10118, EC 1.3.1.10). Catalysed by enoyl-[acyl-carrier protein] reductase I: fabI.
(6) Glutaryl-[acp] methyl ester <=> 3-Ketopimeloyl-[acp] methyl ester. Glutaryl-[acp] methyl ester + Malonyl-[acyl-carrier protein] <=> 3-Ketopimeloyl-[acp] methyl ester + CO2 + Acyl-carrier protein (R10119, EC 2.3.1.179). Catalysed by 3-oxoacyl-[acyl-carrier-protein] synthase II: fabF.
(7) 3-Ketopimeloyl-[acp] methyl ester <=> 3-Hydroxypimeloyl-[acp] methyl ester. 3-Ketopimeloyl-[acp] methyl ester + NADPH + H+ <=> 3-Hydroxypimeloyl-[acp] methyl ester + NADP+ (R10120, EC 1.1.1.100). Catalysed by 3-oxoacyl-[acyl-carrier protein] reductase: fabG.
(8) 3-Hydroxypimeloyl-[acp] methyl ester <=> Enoylpimeloyl-[acp] methyl ester. 3-Hydroxypimeloyl-[acp] methyl ester <=> Enoylpimeloyl-[acp] methyl ester + H2O (R10121, EC 4.2.1.59). Catalysed by 3-hydroxyacyl-[acyl-carrier-protein] dehydratase: fabZ.
(9) Enoylpimeloyl-[acp] methyl ester <=> Pimeloyl-[acyl-carrier protein] methyl ester. Enoylpimeloyl-[acp] methyl ester + NADPH + H+ <=> Pimeloyl-[acyl-carrier protein] methyl ester + NADP+ (R10122, EC 1.3.1.10). Catalysed by enoyl-[acyl-carrier protein] reductase I: fabI.
(10) Pimeloyl-[acyl-carrier protein] methyl ester <=> Pimeloyl-[acyl-carrier protein]. Reaction R09725. No gene is listed for this step.

Reaction sequence 43 (genes listed for only part of it):
(1) Phosphoenolpyruvate + D-Erythrose 4-phosphate <=> 2-Dehydro-3-deoxy-D-arabino-heptonate 7-phosphate. Phosphoenolpyruvate + D-Erythrose 4-phosphate + H2O <=> 2-Dehydro-3-deoxy-D-arabino-heptonate 7-phosphate + Orthophosphate (R01826, EC 2.5.1.54). Catalysed by 3-deoxy-7-phosphoheptulonate synthase: ccmA (ETSB_1350).
(2) 2-Dehydro-3-deoxy-D-arabino-heptonate 7-phosphate <=> 3-Dehydroquinate. 2-Dehydro-3-deoxy-D-arabino-heptonate 7-phosphate <=> 3-Dehydroquinate + Orthophosphate (R03083, EC 4.2.3.4). Catalysed by 3-dehydroquinate synthase: aroB (ETSB_1005).
(3) 3-Dehydroquinate <=> 3-Dehydroshikimate. 3-Dehydroquinate <=> 3-Dehydroshikimate + H2O (R03084, EC 4.2.1.10). Catalysed by 3-dehydroquinate dehydratase II: aroQ (ETSB_0586).
(4) 3-Dehydroshikimate <=> Shikimate. Reaction R02413. No gene is listed for this step.
(5) Shikimate <=> Shikimate 3-phosphate. ATP + Shikimate <=> ADP + Shikimate 3-phosphate (R02412, EC 2.7.1.71). Catalysed by shikimate kinase: ETSB_1117.
(6) Shikimate 3-phosphate <=> 5-O-(1-Carboxyvinyl)-3-phosphoshikimate. Phosphoenolpyruvate + Shikimate 3-phosphate <=> Orthophosphate + 5-O-(1-Carboxyvinyl)-3-phosphoshikimate (R03460, EC 2.5.1.19). Catalysed by 3-phosphoshikimate 1-carboxyvinyltransferase: aroA (ETSB_1593).
(7) 5-O-(1-Carboxyvinyl)-3-phosphoshikimate <=> Chorismate. 5-O-(1-Carboxyvinyl)-3-phosphoshikimate <=> Chorismate + Orthophosphate (R01714, EC 4.2.3.5). Catalysed by chorismate synthase: aroC (ETSB_0018).

Reaction sequence 44:
(1) L-Glutamine <=> Carbamoyl phosphate. 2 ATP + L-Glutamine + HCO3- + H2O <=> 2 ADP + Orthophosphate + L-Glutamate + Carbamoyl phosphate (R00575, EC 6.3.5.5). Catalysed by carbamoyl-phosphate synthase large subunit: carB (ETSB_1839); carbamoyl-phosphate synthase small subunit: carA (ETSB_0973).
(2) Carbamoyl phosphate <=> N-Carbamoyl-L-aspartate. Carbamoyl phosphate + L-Aspartate <=> Orthophosphate + N-Carbamoyl-L-aspartate (R01397, EC 2.1.3.2). Catalysed by aspartate carbamoyltransferase catalytic subunit: pyrB (ETSB_0593).
(3) N-Carbamoyl-L-aspartate <=> (S)-Dihydroorotate. (S)-Dihydroorotate + H2O <=> N-Carbamoyl-L-aspartate (R01993, EC 3.5.2.3). Catalysed by dihydroorotase: pyrC1 (ETSB_0384), pyrC2 (ETSB_0781).
(4) (S)-Dihydroorotate <=> Orotate. (S)-Dihydroorotate + Quinone <=> Orotate + Hydroquinone (R01868, EC 1.3.5.2). Catalysed by dihydroorotate dehydrogenase: pyrD (ETSB_1096).
(5) Orotate + 5-Phospho-alpha-D-ribose 1-diphosphate <=> Orotidine 5'-phosphate. Orotidine 5'-phosphate + Diphosphate <=> Orotate + 5-Phospho-alpha-D-ribose 1-diphosphate (R01870, EC 2.4.2.10). Catalysed by orotate phosphoribosyltransferase: pyrE (ETSB_1537).
(6) Orotidine 5'-phosphate <=> UMP. Orotidine 5'-phosphate <=> UMP + CO2 (R00965, EC 4.1.1.23). Catalysed by orotidine-5'-phosphate decarboxylase: pyrF (ETSB_1435).

Reaction sequence 45 (genes listed for only part of it):
(1) Sulfur-carrier protein <=> Adenylyl-[sulfur-carrier protein]. Reaction R07459. No gene is listed for this step.
(2) Adenylyl-[sulfur-carrier protein] <=> Thiocarboxy-[sulfur-carrier protein]. Reaction R07461. No gene is listed for this step.
(3) New starting compound: Glycine <=> Iminoglycine. Glycine + Oxygen <=> Iminoglycine + Hydrogen peroxide (R07463, EC 1.4.3.19). Catalysed by glycine oxidase: ETSB_1422.
(4) 1-Deoxy-D-xylulose 5-phosphate + Iminoglycine + Thiocarboxy-[sulfur-carrier protein] <=> 2-[(2R,5Z)-2-Carboxy-4-methylthiazol-5(2H)-ylidene]ethyl phosphate. 1-Deoxy-D-xylulose 5-phosphate + Iminoglycine + Thiocarboxy-[sulfur-carrier protein] <=> 2-[(2R,5Z)-2-Carboxy-4-methylthiazol-5(2H)-ylidene]ethyl phosphate + Sulfur-carrier protein + 2 H2O (R10247, EC 2.8.1.10). Catalysed by thiazole synthase: thiOG (ETSB_1172).
(5) 2-[(2R,5Z)-2-Carboxy-4-methylthiazol-5(2H)-ylidene]ethyl phosphate <=> 2-(2-Carboxy-4-methylthiazol-5-yl)ethyl phosphate. Reaction R09977. No gene is listed for this step.
(6) New starting compound: Aminoimidazole ribotide <=> 4-Amino-2-methyl-5-(phosphooxymethyl)pyrimidine. Aminoimidazole ribotide + S-Adenosyl-L-methionine <=> 4-Amino-2-methyl-5-(phosphooxymethyl)pyrimidine + 5'-Deoxyadenosine + L-Methionine + Formate + CO (R03472, EC 4.1.99.17). Catalysed by phosphomethylpyrimidine synthase: thiC (ETSB_0990).
(7) 4-Amino-2-methyl-5-(phosphooxymethyl)pyrimidine <=> 4-Amino-5-hydroxymethyl-2-methylpyrimidine diphosphate. Reaction R04509. No gene is listed for this step.
(8) 4-Amino-5-hydroxymethyl-2-methylpyrimidine diphosphate + 2-(2-Carboxy-4-methylthiazol-5-yl)ethyl phosphate <=> Thiamin monophosphate. 4-Amino-5-hydroxymethyl-2-methylpyrimidine diphosphate + 2-(2-Carboxy-4-methylthiazol-5-yl)ethyl phosphate <=> Thiamin monophosphate + Diphosphate + CO2 (R10712, EC 2.5.1.3). Catalysed by thiamine-phosphate pyrophosphorylase: thiE (ETSB_0760).
(9) Thiamin monophosphate <=> Thiamin diphosphate. ATP + Thiamin monophosphate <=> ADP + Thiamin diphosphate (R00617, EC 2.7.4.16). Catalysed by thiamine-monophosphate kinase: thiL (ETSB_1886).

Reaction sequence 46 (genes listed for only part of it):
(1) AMP <=> IMP. Reaction R00181. No gene is listed for this step.
(2) IMP <=> Inosine. IMP + H2O <=> Inosine + Orthophosphate (R01126, EC 3.1.3.5). Catalysed by 5'/3'-nucleotidase: surE (ETSB_1164).
(3) From the substrate of step 1: AMP <=> Adenosine. AMP + H2O <=> Adenosine + Orthophosphate (R00183, EC 3.1.3.5). Catalysed by 5'/3'-nucleotidase: surE.
(4) Adenosine <=> Inosine. Adenosine + H2O <=> Inosine + Ammonia (R01560, EC 3.5.4.4). Catalysed by adenosine deaminase: ETSB_1885; purine-nucleoside/S-methyl-5'-thioadenosine phosphorylase / adenosine deaminase: ETSB_1356.
(5) Inosine <=> Hypoxanthine. Inosine + Orthophosphate <=> Hypoxanthine + alpha-D-Ribose 1-phosphate (R01863, EC 2.4.2.1). Catalysed by purine-nucleoside/S-methyl-5'-thioadenosine phosphorylase / adenosine deaminase: ETSB_1356.
(6) Hypoxanthine <=> Xanthine. Reaction R01768 or R01769. No gene is listed for this step.
(7) Xanthine <=> Urate. Reaction R02103 or R02107. No gene is listed for this step.

Reaction sequence 47:
(1) Chorismate <=> Prephenate (R01715, EC 5.4.99.5). Catalysed by chorismate mutase: aroH (ETSB_1222).
(2) Prephenate <=> Phenylpyruvate. Prephenate <=> Phenylpyruvate + H2O + CO2 (R01373, EC 4.2.1.51). Catalysed by prephenate dehydratase: pheA (ETSB_0947).
(3) Phenylpyruvate <=> L-Phenylalanine. L-Phenylalanine + 2-Oxoglutarate <=> Phenylpyruvate + L-Glutamate (R00694, EC 2.6.1.1, 2.6.1.9). Catalysed by aspartate aminotransferase: aspC (ETSB_0767); histidinol-phosphate aminotransferase: hisC.

Reaction sequence 48:
(1) Dimethylallyl diphosphate + Isopentenyl diphosphate <=> Geranyl diphosphate. Dimethylallyl diphosphate + Isopentenyl diphosphate <=> Diphosphate + Geranyl diphosphate (R01658, EC 2.5.1.1). Catalysed by geranylgeranyl diphosphate synthase, type II: crtE (ETSB_0687).
(2) Geranyl diphosphate + Isopentenyl diphosphate <=> trans,trans-Farnesyl diphosphate. Geranyl diphosphate + Isopentenyl diphosphate <=> Diphosphate + trans,trans-Farnesyl diphosphate (R02003, EC 2.5.1.10). Catalysed by geranylgeranyl diphosphate synthase, type II: crtE.
(3) trans,trans-Farnesyl diphosphate + Isopentenyl diphosphate <=> Geranylgeranyl diphosphate. trans,trans-Farnesyl diphosphate + Isopentenyl diphosphate <=> Diphosphate + Geranylgeranyl diphosphate (R02061, EC 2.5.1.29). Catalysed by geranylgeranyl diphosphate synthase, type II: crtE.

Reaction sequence 49 (genes listed for only part of it):
(1) L-Methionine <=> S-Adenosyl-L-methionine. Orthophosphate + Diphosphate + S-Adenosyl-L-methionine <=> ATP + L-Methionine + H2O (R00177, EC 2.5.1.6). Catalysed by S-adenosylmethionine synthetase: metK (ETSB_1381).
(2) S-Adenosyl-L-methionine <=> S-Adenosyl-L-homocysteine. S-Adenosyl-L-methionine + DNA cytosine <=> S-Adenosyl-L-homocysteine + 5-Methylcytosine in DNA (R04858, EC 2.1.1.37). Catalysed by DNA (cytosine-5)-methyltransferase 1: ETSB_0711.
(3) S-Adenosyl-L-homocysteine <=> L-Homocysteine. S-Adenosyl-L-homocysteine + H2O <=> Adenosine + L-Homocysteine (R00192, EC 3.13.2.1). Catalysed by adenosylhomocysteinase: ahcY (ETSB_0197).
(4) L-Serine + L-Homocysteine <=> L-Cystathionine. Reaction R01290. No gene is listed for this step.

Reaction sequence 50 (genes listed for only part of it):
(1) L-Arginine <=> Agmatine. L-Arginine <=> Agmatine + CO2 (R00566, EC 4.1.1.19). Catalysed by arginine decarboxylase: ETSB_1522.
(2) Agmatine <=> Putrescine. Reaction R01157. No gene is listed for this step.
(3) New starting compound: S-Adenosyl-L-methionine <=> S-Adenosylmethioninamine. S-Adenosyl-L-methionine + H+ <=> S-Adenosylmethioninamine + CO2 (R00178, EC 4.1.1.50). Catalysed by S-adenosylmethionine decarboxylase: ETSB_0297.
(4) S-Adenosylmethioninamine + Putrescine <=> Spermidine. S-Adenosylmethioninamine + Putrescine <=> 5'-Methylthioadenosine + Spermidine (R01920, EC 2.5.1.16). Catalysed by spermidine synthase: ETSB_0283, ETSB_1874.

Reaction sequence 51 (genes listed for only part of it):
(1) Tetrahydrofolate <=> 5,10-Methylenetetrahydrofolate. 5,10-Methylenetetrahydrofolate + Glycine + H2O <=> Tetrahydrofolate + L-Serine (R00945, EC 2.1.2.1). Catalysed by glycine hydroxymethyltransferase: glyA (ETSB_1876).
(2) 5,10-Methylenetetrahydrofolate <=> 5,10-Methenyltetrahydrofolate. 5,10-Methylenetetrahydrofolate + NADP+ <=> 5,10-Methenyltetrahydrofolate + NADPH (R01220, EC 1.5.1.5). Catalysed by methylenetetrahydrofolate dehydrogenase (NADP+) / methenyltetrahydrofolate cyclohydrolase: folD (ETSB_0959).
(3) 5,10-Methenyltetrahydrofolate <=> 10-Formyltetrahydrofolate. 5,10-Methenyltetrahydrofolate + H2O <=> 10-Formyltetrahydrofolate + H+ (R01655, EC 3.5.4.9). Catalysed by methylenetetrahydrofolate dehydrogenase (NADP+) / methenyltetrahydrofolate cyclohydrolase: folD.
(4) 10-Formyltetrahydrofolate <=> Tetrahydrofolate. Reaction R00943. No gene is listed for this step.

Reaction sequence 52 (genes listed for only part of it):
(1) L-Valine <=> 3-Methyl-2-oxobutanoic acid. Reaction R01214 (ilvE), as in step 5 of reaction sequence 3.
(2) 3-Methyl-2-oxobutanoic acid <=> 2-Dehydropantoate. 5,10-Methylenetetrahydrofolate + 3-Methyl-2-oxobutanoic acid + H2O <=> Tetrahydrofolate + 2-Dehydropantoate (R01226, EC 2.1.2.11). Catalysed by 3-methyl-2-oxobutanoate hydroxymethyltransferase: panB (ETSB_1403).
(3) 2-Dehydropantoate <=> (R)-Pantoate. Reaction R02472. No gene is listed for this step.
(4) New starting compound: L-Aspartate <=> beta-Alanine. Reaction R00489. No gene is listed for this step.
(5) (R)-Pantoate + beta-Alanine <=> Pantothenate. ATP + (R)-Pantoate + beta-Alanine <=> AMP + Diphosphate + Pantothenate (R02473, EC 6.3.2.1). Catalysed by pantoate ligase / CMP/dCMP kinase: panC (ETSB_1490).

Reaction sequence 53 (genes listed for only part of it):
(1) Pyruvate <=> (R)-2-Methylmalate. Reaction R07399. No gene is listed for this step.
(2) (R)-2-Methylmalate <=> 2-Methylmaleate. (R)-2-Methylmalate <=> 2-Methylmaleate + H2O (R03896, EC 4.2.1.35). Catalysed by 3-isopropylmalate/(R)-2-methylmalate dehydratase large subunit: leuC; 3-isopropylmalate/(R)-2-methylmalate dehydratase small subunit: leuD.
(3) 2-Methylmaleate <=> D-erythro-3-Methylmalate. 2-Methylmaleate + H2O <=> D-erythro-3-Methylmalate (R03898, EC 4.2.1.35). Catalysed by 3-isopropylmalate/(R)-2-methylmalate dehydratase large subunit: leuC; 3-isopropylmalate/(R)-2-methylmalate dehydratase small subunit: leuD.
(4) D-erythro-3-Methylmalate <=> 2-Oxobutanoate. 2-Oxobutanoate + CO2 + NADH + H+ <=> D-erythro-3-Methylmalate + NAD+ (R00994, EC 1.1.1.85). Catalysed by 3-isopropylmalate dehydrogenase: leuB.

Reaction sequence 54 (genes listed for only part of it):
(1) sn-Glycerol 3-phosphate <=> 1-Acyl-sn-glycerol 3-phosphate. Reaction R00851. No gene is listed for this step.
(2) 1-Acyl-sn-glycerol 3-phosphate <=> Phosphatidate. Phosphatidate + CoA <=> 1-Acyl-sn-glycerol 3-phosphate + Acyl-CoA (R02241, EC 2.3.1.51). Catalysed by 1-acyl-sn-glycerol-3-phosphate acyltransferase: ETSB_0085, plsC (ETSB_0342).
(3) Phosphatidate <=> 1,2-Diacyl-sn-glycerol. Reaction R02239. No gene is listed for this step.
(4) 1,2-Diacyl-sn-glycerol <=> Triacylglycerol. Triacylglycerol + CoA <=> 1,2-Diacyl-sn-glycerol + Acyl-CoA (R02251, EC 2.3.1.20). Catalysed by diacylglycerol/phytol O-acyltransferase: ETSB_1518.

Reaction sequence 55:
(1) Starch <=> D-Glucose 1-phosphate. Starch + Orthophosphate <=> Amylose + D-Glucose 1-phosphate (R02111, EC 2.4.1.1). Catalysed by glycogen phosphorylase: glgP (ETSB_1057); 4-alpha-glucanotransferase: malQ (ETSB_1720).
(2) D-Glucose 1-phosphate <=> D-Glucose 6-phosphate (R08639, EC 5.4.2.2). Catalysed by phosphoglucomutase: pgm.

Reaction sequence 56 (genes listed for only part of it):
(1) GMP <=> Guanosine. GMP + H2O <=> Guanosine + Orthophosphate (R01227, EC 3.1.3.5). Catalysed by 5'/3'-nucleotidase: surE.
(2) Guanosine <=> Guanine. Guanosine + Orthophosphate <=> Guanine + alpha-D-Ribose 1-phosphate (R02147, EC 2.4.2.1). Catalysed by purine-nucleoside/S-methyl-5'-thioadenosine phosphorylase / adenosine deaminase: ETSB_1356.
(3) Guanine <=> Xanthine. Reaction R01676. No gene is listed for this step.
(4) Xanthine <=> Urate. Reaction R02103 or R02107. No gene is listed for this step.

Further reactions:
- trans,trans-Farnesyl diphosphate <=> Presqualene diphosphate. 2 trans,trans-Farnesyl diphosphate <=> Diphosphate + Presqualene diphosphate (R00702, EC 2.5.1.21). Catalysed by farnesyl-diphosphate farnesyltransferase: ETSB_0935.
- Presqualene diphosphate <=> Squalene. Presqualene diphosphate + NADPH + H+ <=> Diphosphate + Squalene + NADP+ (R02872, EC 2.5.1.21). Catalysed by farnesyl-diphosphate farnesyltransferase: ETSB_0935.
- Phosphoenolpyruvate <=> Oxaloacetate. Orthophosphate + Oxaloacetate <=> H2O + Phosphoenolpyruvate + CO2 (R00345, EC 4.1.1.31). Catalysed by phosphoenolpyruvate carboxylase: ppc (ETSB_0784).
- 2-Oxoglutarate + Acetyl-CoA <=> (R)-2-Hydroxybutane-1,2,4-tricarboxylate. Acetyl-CoA + H2O + 2-Oxoglutarate <=> (R)-2-Hydroxybutane-1,2,4-tricarboxylate + CoA (R00271, EC 2.3.3.14). Catalysed by homocitrate synthase NifV: aksA (ETSB_1480).
- 6-(Hydroxymethyl)-7,8-dihydropterin <=> 6-Hydroxymethyl-7,8-dihydropterin diphosphate. ATP + 6-(Hydroxymethyl)-7,8-dihydropterin <=> AMP + 6-Hydroxymethyl-7,8-dihydropterin diphosphate (R03503, EC 2.7.6.3). Catalysed by 2-amino-4-hydroxy-6-hydroxymethyldihydropteridine diphosphokinase: folK (ETSB_1186).
- 6-(Hydroxymethyl)-7,8-dihydropterin <=> Dihydropteroate. 6-(Hydroxymethyl)-7,8-dihydropterin + 4-Aminobenzoate <=> Dihydropteroate + H2O (R03066, EC 2.5.1.15). Catalysed by dihydropteroate synthase: folP (ETSB_1523).
- 6-Hydroxymethyl-7,8-dihydropterin diphosphate <=> Dihydropteroate. 6-Hydroxymethyl-7,8-dihydropterin diphosphate + 4-Aminobenzoate <=> Diphosphate + Dihydropteroate (R03067, EC 2.5.1.15). Catalysed by dihydropteroate synthase: folP.
- Dihydropteroate <=> Dihydrofolate. ATP + Dihydropteroate + L-Glutamate <=> ADP + Orthophosphate + Dihydrofolate (R02237, EC 6.3.2.12, 6.3.2.17). Catalysed by dihydrofolate synthase / folylpolyglutamate synthase: folC (ETSB_1872).
- 5'-Methylthioadenosine <=> S-Methyl-5-thio-D-ribose 1-phosphate. 5'-Methylthioadenosine + Orthophosphate <=> Adenine + S-Methyl-5-thio-D-ribose 1-phosphate (R01402, EC 2.4.2.28). Catalysed by 5'-methylthioadenosine phosphorylase: ETSB_1151; purine-nucleoside/S-methyl-5'-thioadenosine phosphorylase / adenosine deaminase: ETSB_1356.
- Uroporphyrinogen III <=> Precorrin 2. 2 S-Adenosyl-L-methionine + Uroporphyrinogen III <=> 2 S-Adenosyl-L-homocysteine + Precorrin 2 (R03194, EC 2.1.1.107). Catalysed by uroporphyrin-III C-methyltransferase: cobA (ETSB_1348); uroporphyrinogen III methyltransferase / synthase: hemD.
- Sirohydrochlorin <=> Cobalt-sirohydrochlorin. Sirohydrochlorin + Cobalt ion <=> Cobalt-sirohydrochlorin + 2 H+ (R05807, EC 4.99.1.3). Catalysed by sirohydrochlorin cobaltochelatase: ETSB_1347.
- Cobalt-dihydro-precorrin 6 <=> Cobalt-precorrin 7. Cobalt-dihydro-precorrin 6 + S-Adenosyl-L-methionine <=> Cobalt-precorrin 7 + S-Adenosyl-L-homocysteine + CO2 (R07774, EC 2.1.1.196). Catalysed by cobalt-precorrin-6B (C15)-methyltransferase: cbiT (ETSB_0608).
- Cobalt-precorrin 8 <=> Cobyrinate (R05814, EC 5.4.99.60). Catalysed by precorrin-8X/cobalt-precorrin-8 methylmutase: ETSB_0332.
- 2-Methyl-6-phytylquinol <=> 2,3-Dimethyl-5-phytylquinol. 2-Methyl-6-phytylquinol + S-Adenosyl-L-methionine <=> 2,3-Dimethyl-5-phytylquinol + S-Adenosyl-L-homocysteine (R07501, EC 2.1.1.295). Catalysed by MPBQ/MSBQ methyltransferase: ETSB_0305.

Name of this pathway: Metabolic pathways - Cyanobacterium endosymbiont of Epithemia turgida
KEGG pathway ceo01100
